A KEGG organism pathway
Organism: Chlamydia trachomatis D/SotonD6 (Prokaryotes > Bacteria > Chlamydiota > Chlamydia)
Projected from a reference pathway through KEGG orthologs, so not all of it need apply to this organism.

Reaction sequence 1
(1) beta-D-Glucose 6-phosphate <=> D-Glucono-1,5-lactone 6-phosphate. beta-D-Glucose 6-phosphate + NADP+ <=> D-Glucono-1,5-lactone 6-phosphate + NADPH + H+ (R02736, EC 1.1.1.363, 1.1.1.49). Catalysed by glucose-6-phosphate 1-dehydrogenase: SOTOND6_00190. Alternatively: beta-D-Glucose 6-phosphate + NAD+ <=> D-Glucono-1,5-lactone 6-phosphate + NADH + H+ (R10907, EC 1.1.1.363). Catalysed by glucose-6-phosphate 1-dehydrogenase: SOTOND6_00190.
(2) D-Glucono-1,5-lactone 6-phosphate <=> 6-Phospho-D-gluconate. D-Glucono-1,5-lactone 6-phosphate + H2O <=> 6-Phospho-D-gluconate (R02035, EC 3.1.1.31). Catalysed by 6-phosphogluconolactonase: SOTOND6_00191.
(3) 6-Phospho-D-gluconate <=> D-Ribulose 5-phosphate. 6-Phospho-D-gluconate + NADP+ <=> D-Ribulose 5-phosphate + CO2 + NADPH + H+ (R01528, EC 1.1.1.44). Catalysed by 6-phosphogluconate dehydrogenase: SOTOND6_00066. Alternatively: 6-Phospho-D-gluconate + NAD+ <=> D-Ribulose 5-phosphate + CO2 + NADH + H+ (R10221, EC 1.1.1.343). Catalysed by 6-phosphogluconate dehydrogenase: SOTOND6_00066.
(4) D-Ribulose 5-phosphate <=> D-Xylulose 5-phosphate (R01529, EC 5.1.3.1). Catalysed by ribulose-phosphate 3-epimerase: SOTOND6_00123.
(5) From the product of step 3: D-Ribulose 5-phosphate <=> D-Ribose 5-phosphate. D-Ribose 5-phosphate <=> D-Ribulose 5-phosphate (R01056, EC 5.3.1.6). Catalysed by ribose 5-phosphate isomerase A: SOTOND6_00220.
(6) D-Ribose 5-phosphate + D-Xylulose 5-phosphate <=> Sedoheptulose 7-phosphate + D-Glyceraldehyde 3-phosphate. Sedoheptulose 7-phosphate + D-Glyceraldehyde 3-phosphate <=> D-Ribose 5-phosphate + D-Xylulose 5-phosphate (R01641, EC 2.2.1.1). Catalysed by transketolase: SOTOND6_00802.
(7) Sedoheptulose 7-phosphate + D-Glyceraldehyde 3-phosphate <=> D-Erythrose 4-phosphate + D-Fructose 6-phosphate (R08575, EC 2.2.1.2). Catalysed by transaldolase: SOTOND6_00322.
(8) D-Erythrose 4-phosphate + D-Xylulose 5-phosphate <=> D-Fructose 6-phosphate + D-Glyceraldehyde 3-phosphate. D-Fructose 6-phosphate + D-Glyceraldehyde 3-phosphate <=> D-Erythrose 4-phosphate + D-Xylulose 5-phosphate (R01067, EC 2.2.1.1). Catalysed by transketolase: SOTOND6_00802.
(9) D-Fructose 6-phosphate <=> alpha-D-Glucose 6-phosphate. alpha-D-Glucose 6-phosphate <=> D-Fructose 6-phosphate (R13199, EC 5.3.1.9). Catalysed by glucose-6-phosphate isomerase: SOTOND6_00396.
(10) alpha-D-Glucose 6-phosphate <=> beta-D-Glucose 6-phosphate (R02739, EC 5.3.1.9). Catalysed by glucose-6-phosphate isomerase: SOTOND6_00396.

Reaction sequence 2 (genes listed for only part of it)
(1) CO2 + D-Ribulose 1,5-bisphosphate <=> 3-Phospho-D-glycerate. Reaction R00024. No gene is listed for this step.
(2) 3-Phospho-D-glycerate <=> 3-Phospho-D-glyceroyl phosphate. ATP + 3-Phospho-D-glycerate <=> ADP + 3-Phospho-D-glyceroyl phosphate (R01512, EC 2.7.2.3). Catalysed by phosphoglycerate kinase: SOTOND6_00737.
(3) 3-Phospho-D-glyceroyl phosphate <=> D-Glyceraldehyde 3-phosphate. D-Glyceraldehyde 3-phosphate + Orthophosphate + NAD+ <=> 3-Phospho-D-glyceroyl phosphate + NADH + H+ (R01061, EC 1.2.1.12). Catalysed by glyceraldehyde 3-phosphate dehydrogenase (phosphorylating): SOTOND6_00536.
(4) D-Glyceraldehyde 3-phosphate <=> Glycerone phosphate (R01015, EC 5.3.1.1). Catalysed by triosephosphate isomerase (TIM): SOTOND6_00342.
(5) D-Glyceraldehyde 3-phosphate + Glycerone phosphate <=> D-Fructose 1,6-bisphosphate. D-Fructose 1,6-bisphosphate <=> Glycerone phosphate + D-Glyceraldehyde 3-phosphate (R01068, EC 4.1.2.13). Catalysed by fructose-bisphosphate aldolase, class I: SOTOND6_00222.
(6) D-Fructose 1,6-bisphosphate <=> D-Fructose 6-phosphate. Reaction R00762. No gene is listed for this step.
(7) D-Fructose 6-phosphate + D-Glyceraldehyde 3-phosphate <=> D-Erythrose 4-phosphate + D-Xylulose 5-phosphate. Reaction R01067 (SOTOND6_00802), as in step 8 of reaction sequence 1.
(8) D-Erythrose 4-phosphate + Glycerone phosphate <=> Sedoheptulose 1,7-bisphosphate. Sedoheptulose 1,7-bisphosphate <=> Glycerone phosphate + D-Erythrose 4-phosphate (R01829, EC 4.1.2.13). Catalysed by fructose-bisphosphate aldolase, class I: SOTOND6_00222.
(9) From the product of step 7: D-Erythrose 4-phosphate + D-Fructose 6-phosphate <=> Sedoheptulose 7-phosphate + D-Glyceraldehyde 3-phosphate. Reaction R08575 (SOTOND6_00322), as in step 7 of reaction sequence 1.
(10) From the product of step 8: Sedoheptulose 1,7-bisphosphate <=> Sedoheptulose 7-phosphate. Reaction R01845. No gene is listed for this step.
(11) Sedoheptulose 7-phosphate + D-Glyceraldehyde 3-phosphate <=> D-Ribose 5-phosphate + D-Xylulose 5-phosphate. Reaction R01641 (SOTOND6_00802), as in step 6 of reaction sequence 1.
(12) D-Ribose 5-phosphate <=> D-Ribulose 5-phosphate. Reaction R01056 (SOTOND6_00220), as in step 5 of reaction sequence 1.
(13) From the product of step 11: D-Xylulose 5-phosphate <=> D-Ribulose 5-phosphate. Reaction R01529 (SOTOND6_00123), as in step 4 of reaction sequence 1.
(14) D-Ribulose 5-phosphate <=> D-Ribulose 1,5-bisphosphate. Reaction R01523. No gene is listed for this step.

Further reactions
- Acetyl-CoA <=> Malonyl-CoA. ATP + Acetyl-CoA + HCO3- <=> ADP + Orthophosphate + Malonyl-CoA (R00742, EC 6.4.1.2). Catalysed by acetyl-CoA carboxylase, biotin carboxylase subunit: SOTOND6_00126; acetyl-CoA carboxylase carboxyl transferase subunit alpha: SOTOND6_00274; acetyl-CoA carboxylase carboxyl transferase subunit beta: SOTOND6_00302; acetyl-CoA carboxylase biotin carboxyl carrier protein: SOTOND6_00125.
- Succinate <=> Fumarate. Quinone + Succinate <=> Hydroquinone + Fumarate (R02164, EC 1.3.5.1). Catalysed by succinate dehydrogenase flavoprotein subunit: SOTOND6_00625; succinate dehydrogenase iron-sulfur subunit: SOTOND6_00624; succinate dehydrogenase cytochrome b subunit: SOTOND6_00627.
- Fumarate <=> (S)-Malate. (S)-Malate <=> Fumarate + H2O (R01082, EC 4.2.1.2). Catalysed by fumarate hydratase, class II: SOTOND6_00913.
- Oxaloacetate <=> (S)-Malate. (S)-Malate + NAD+ <=> Oxaloacetate + NADH + H+ (R00342, EC 1.1.1.37). Catalysed by malate dehydrogenase: SOTOND6_00394.
- Succinate <=> Succinyl-CoA. ATP + Succinate + CoA <=> ADP + Orthophosphate + Succinyl-CoA (R00405, EC 6.2.1.5). Catalysed by succinyl-CoA synthetase alpha subunit: SOTOND6_00878; succinyl-CoA synthetase beta subunit: SOTOND6_00877.
- Glycine <=> L-Serine. 5,10-Methylenetetrahydrofolate + Glycine + H2O <=> Tetrahydrofolate + L-Serine (R00945, EC 2.1.2.1). Catalysed by glycine hydroxymethyltransferase: SOTOND6_00455.
- 2-Phospho-D-glycerate <=> Phosphoenolpyruvate. 2-Phospho-D-glycerate <=> Phosphoenolpyruvate + H2O (R00658, EC 4.2.1.11). Catalysed by enolase 1/2/3: SOTOND6_00620.
- 10-Formyltetrahydrofolate <=> 5,10-Methenyltetrahydrofolate. 5,10-Methenyltetrahydrofolate + H2O <=> 10-Formyltetrahydrofolate + H+ (R01655, EC 3.5.4.9). Catalysed by methylenetetrahydrofolate dehydrogenase (NADP+) / methenyltetrahydrofolate cyclohydrolase: SOTOND6_00081.
- 5,10-Methenyltetrahydrofolate <=> 5,10-Methylenetetrahydrofolate. 5,10-Methylenetetrahydrofolate + NADP+ <=> 5,10-Methenyltetrahydrofolate + NADPH (R01220, EC 1.5.1.5). Catalysed by methylenetetrahydrofolate dehydrogenase (NADP+) / methenyltetrahydrofolate cyclohydrolase: SOTOND6_00081.
- (2R)-3-Sulfolactate <=> 3-Sulfopyruvate. (2R)-3-Sulfolactate + NAD+ <=> 3-Sulfopyruvate + NADH + H+ (R07136, EC 1.1.1.37). Catalysed by malate dehydrogenase: SOTOND6_00394.
- L-Aspartate <=> 4-Phospho-L-aspartate. ATP + L-Aspartate <=> ADP + 4-Phospho-L-aspartate (R00480, EC 2.7.2.4). Catalysed by aspartate kinase: SOTOND6_00380.
- 4-Phospho-L-aspartate <=> L-Aspartate 4-semialdehyde. L-Aspartate 4-semialdehyde + Orthophosphate + NADP+ <=> 4-Phospho-L-aspartate + NADPH + H+ (R02291, EC 1.2.1.11). Catalysed by aspartate-semialdehyde dehydrogenase: SOTOND6_00381.
- D-Fructose 6-phosphate <=> D-Fructose 1,6-bisphosphate. ATP + D-Fructose 6-phosphate <=> ADP + D-Fructose 1,6-bisphosphate (R00756, EC 2.7.1.11). Catalysed by 6-phosphofructokinase 1: SOTOND6_00210.
- Sulfite <=> Hydrogen sulfide. Hydrogen sulfide + 3 NADP+ + 3 H2O <=> Sulfite + 3 NADPH + 3 H+ (R00858, EC 1.8.1.2). Catalysed by sulfite reductase (NADPH) flavoprotein alpha-component: SOTOND6_00458.
- Pyruvate <=> Phosphoenolpyruvate. ATP + Pyruvate <=> ADP + Phosphoenolpyruvate (R00200, EC 2.7.1.40). Catalysed by pyruvate kinase: SOTOND6_00347.
- Pyruvate <=> Acetyl-CoA. Pyruvate + CoA + NAD+ <=> Acetyl-CoA + CO2 + NADH + H+ (R00209, EC 1.2.1.104). Catalysed by pyruvate dehydrogenase E1 component subunit alpha: SOTOND6_00254; pyruvate dehydrogenase E1 component subunit beta: SOTOND6_00255; dihydrolipoyl dehydrogenase: SOTOND6_00590; pyruvate dehydrogenase E2 component (dihydrolipoyllysine-residue acetyltransferase): SOTOND6_00256.
- Oxaloacetate <=> Phosphoenolpyruvate. GTP + Oxaloacetate <=> GDP + Phosphoenolpyruvate + CO2 (R00431, EC 4.1.1.32). Catalysed by phosphoenolpyruvate carboxykinase (GTP): SOTOND6_00755.
- Oxaloacetate <=> Phosphoenolpyruvate. ITP + Oxaloacetate <=> IDP + Phosphoenolpyruvate + CO2 (R00726, EC 4.1.1.32). Catalysed by phosphoenolpyruvate carboxykinase (GTP): SOTOND6_00755.
- 2-Oxoglutarate <=> Succinyl-CoA. 2-Oxoglutarate + CoA + NAD+ <=> Succinyl-CoA + CO2 + NADH + H+ (R08549, EC 1.2.1.105). Catalysed by 2-oxoglutarate dehydrogenase E1 component: SOTOND6_00056; dihydrolipoyl dehydrogenase: SOTOND6_00590; 2-oxoglutarate dehydrogenase E2 component (dihydrolipoamide succinyltransferase): SOTOND6_00057, SOTOND6_00419.
- L-Glutamate <=> L-Glutamyl-tRNA(Glu). tRNA(Glu) + L-Glutamate + ATP <=> L-Glutamyl-tRNA(Glu) + Diphosphate + AMP (R05578, EC 6.1.1.17). Catalysed by glutamyl-tRNA synthetase: SOTOND6_00469.
- L-Glutamyl-tRNA(Glu) <=> (S)-4-Amino-5-oxopentanoate. L-Glutamyl-tRNA(Glu) + NADPH + H+ <=> (S)-4-Amino-5-oxopentanoate + tRNA(Glu) + NADP+ (R04109, EC 1.2.1.70). Catalysed by glutamyl-tRNA reductase: SOTOND6_00702.
- (S)-4-Amino-5-oxopentanoate <=> 5-Aminolevulinate. 5-Aminolevulinate <=> (S)-4-Amino-5-oxopentanoate (R02272, EC 5.4.3.8). Catalysed by glutamate-1-semialdehyde 2,1-aminomutase: SOTOND6_00217.
- 5-Aminolevulinate <=> Porphobilinogen. 2 5-Aminolevulinate <=> Porphobilinogen + 2 H2O (R00036, EC 4.2.1.24). Catalysed by porphobilinogen synthase: SOTOND6_00670.
- Porphobilinogen <=> Hydroxymethylbilane. 4 Porphobilinogen + H2O <=> Hydroxymethylbilane + 4 Ammonia (R00084, EC 2.5.1.61). Catalysed by hydroxymethylbilane synthase: SOTOND6_00308.
- Hydroxymethylbilane <=> Uroporphyrinogen III. Hydroxymethylbilane <=> Uroporphyrinogen III + H2O (R03165, EC 4.2.1.75). Catalysed by uroporphyrinogen-III synthase: SOTOND6_00456.
- D-Fructose 6-phosphate <=> D-Fructose 1,6-bisphosphate. Diphosphate + D-Fructose 6-phosphate <=> Orthophosphate + D-Fructose 1,6-bisphosphate (R00764, EC 2.7.1.90). Catalysed by diphosphate-dependent phosphofructokinase: SOTOND6_00212.
- L-Serine <=> 5,10-Methylenetetrahydromethanopterin. L-Serine + 5,6,7,8-Tetrahydromethanopterin <=> 5,10-Methylenetetrahydromethanopterin + Glycine + H2O (R09099, EC 2.1.2.1). Catalysed by glycine hydroxymethyltransferase: SOTOND6_00455.
- 2-Phospho-D-glycerate <=> 3-Phospho-D-glycerate (R01518, EC 5.4.2.11). Catalysed by 2,3-bisphosphoglycerate-dependent phosphoglycerate mutase: SOTOND6_00767.
- alpha-D-Glucose 6-phosphate <=> beta-D-Fructose 6-phosphate (R02740, EC 5.3.1.9). Catalysed by glucose-6-phosphate isomerase: SOTOND6_00396.
- 4-Hydroxybenzoate <=> Phenol. 4-Hydroxybenzoate <=> Phenol + CO2 (R01238, EC 4.1.1.61). Catalysed by flavin prenyltransferase: SOTOND6_00227; 4-hydroxybenzoate decarboxylase subunit C: SOTOND6_00087.
- L-Aspartate 4-semialdehyde <=> (2S,4S)-4-Hydroxy-2,3,4,5-tetrahydrodipicolinate. L-Aspartate 4-semialdehyde + Pyruvate <=> (2S,4S)-4-Hydroxy-2,3,4,5-tetrahydrodipicolinate + H2O (R10147, EC 4.3.3.7). Catalysed by 4-hydroxy-tetrahydrodipicolinate synthase: SOTOND6_00379.
- 3'-Phosphoadenylyl sulfate <=> Adenylyl sulfate. 3'-Phosphoadenylyl sulfate + H2O <=> Adenylyl sulfate + Orthophosphate (R00508, EC 3.1.3.7). Catalysed by 3'(2'), 5'-bisphosphate nucleotidase: SOTOND6_00827.
- D-Fructose 1-phosphate <=> Glycerone phosphate. D-Fructose 1-phosphate <=> Glycerone phosphate + D-Glyceraldehyde (R02568, EC 4.1.2.13). Catalysed by fructose-bisphosphate aldolase, class I: SOTOND6_00222.
- LL-2,6-Diaminoheptanedioate <=> meso-2,6-Diaminoheptanedioate (R02735, EC 5.1.1.7). Catalysed by diaminopimelate epimerase: SOTOND6_00453.
- 2,3,4,5-Tetrahydrodipicolinate <=> (2S,4S)-4-Hydroxy-2,3,4,5-tetrahydrodipicolinate. 2,3,4,5-Tetrahydrodipicolinate + NAD+ + H2O <=> (2S,4S)-4-Hydroxy-2,3,4,5-tetrahydrodipicolinate + NADH + H+ (R04198, EC 1.17.1.8). Catalysed by 4-hydroxy-tetrahydrodipicolinate reductase: SOTOND6_00382.
- 2,3,4,5-Tetrahydrodipicolinate <=> (2S,4S)-4-Hydroxy-2,3,4,5-tetrahydrodipicolinate. 2,3,4,5-Tetrahydrodipicolinate + NADP+ + H2O <=> (2S,4S)-4-Hydroxy-2,3,4,5-tetrahydrodipicolinate + NADPH + H+ (R04199, EC 1.17.1.8). Catalysed by 4-hydroxy-tetrahydrodipicolinate reductase: SOTOND6_00382.

The pathway described above: Microbial metabolism in diverse environments - Chlamydia trachomatis D/SotonD6
KEGG pathway ctrt01120
Class: Pathway map

Modules complete in this genome
- Pentose phosphate pathway (Pentose phosphate cycle) (M00004)
- Pentose phosphate pathway, oxidative phase, glucose-6P => ribulose-5P (M00006)
- Pentose phosphate pathway, non-oxidative phase, fructose-6P => ribose-5P (M00007)
